One subsystem of Pseudomonas_mandelii (AuReMe/HoloInteract), a genome-scale metabolic model of Pseudomonas mandelii: 3 reactions and 8 genes.

1. acetyl-CoA C-acyltransferase FadA
   2 acetyl-CoA <-> acetoacetyl-CoA + CoA  (cytosol)
   Genes: (K3369_RS14760) or (K3369_RS21455) or (K3369_RS22225) or (K3369_RS18870) or (K3369_RS04235) or (K3369_RS15580)

2. acetoacetyl-CoA reductase
   acetoacetyl-CoA + NADPH + H+ -> (3R)-3-hydroxybutanoyl-CoA + NADP+  (cytosol)
   Genes: K3369_RS15575

3. class I poly(R)-hydroxyalkanoic acid synthase
   (3R)-3-hydroxybutanoyl-CoA + poly-[(R)-3-hydroxybutanoate] -> poly-[(R)-3-hydroxybutanoate] + CoA  (cytosol)
   Genes: K3369_RS15585

Subsystem: polyhydroxybutanoate biosynthesis